Oxidative Phosphorylation in an organism or community that the file does not name
Subsystem of SRR9275443.asm1 (Gibbons-Lab/2021_microbiome_course_data), a genome-scale metabolic model of an organism or community that the file does not name. It holds 13 reactions and 18 genes.
The model file names no subsystems; reactions are grouped by the subsystem or pathway that their identifiers have in BiGG, VMH, KEGG or MetaCyc, so a group may be only a fragment of its pathway.

reaction | equation | compartment | EC | gene rule | PMID
ATPS4rpp: ATP synthase (four protons for one ATP) (periplasm) | ADP [cytosol] + 4 H+ [periplasm] + Phosphate [cytosol] <=> ATP [cytosol] + H2O [cytosol] + 3 H+ [cytosol] | several | 3.6.3.14 | (k141_27_13 and k141_27_7 and k141_27_9) or (k141_27_7 and k141_27_8 and k141_27_9) or (k141_27_13 and k141_27_7 and k141_27_8 and k141_27_9) | -
CA2abc: Calcium transport via ABC system | ATP [cytosol] + Calcium [extracellular space] + H2O [cytosol] => ADP [cytosol] + Calcium [cytosol] + H+ [cytosol] + Phosphate [cytosol] | several | 3.6.3.8 | k141_19_77 or k141_5_1 | -
CYTBD2pp: Cytochrome oxidase bd (menaquinol-8: 2 protons) (periplasm) | 2 H+ [cytosol] + Menaquinol 8 [cytosol] + 0.5 O2 [cytosol] => H2O [cytosol] + 2 H+ [periplasm] + Menaquinone 8 [cytosol] | several | - | k141_16_13 and k141_20_36 | -
NADH5: NADH dehydrogenase (ubiquinone-8 ) | H+ + NADH + Ubiquinone-8 => NAD+ + Ubiquinol-8 | cytosol | - | k141_43_21 | -
NADPHQR2: NADPH Quinone Reductase (Ubiquinone-8) | H+ + NADPH + Ubiquinone-8 => NADP+ + Ubiquinol-8 | cytosol | - | k141_43_21 | -
NADTRHD: NAD transhydrogenase | NAD+ + NADPH => NADH + NADP+ | cytosol | 1.6.1.1, 1.6.1.2, 1.6.1.3 | k141_52_80 or (k141_52_80 and k141_52_82) or (k141_52_80 and k141_52_81 and k141_52_82) | -
PPK: Polyphosphate kinase | ATP + Phosphate => ADP + Diphosphate | cytosol | - | k141_18_31 or k141_33_57 | -
PPK2: Polyphosphate kinase | ATP + Diphosphate => ADP + Inorganic triphosphate | cytosol | - | k141_18_31 or k141_33_57 | -
SUCD4: Succinate dehyrdogenase | FADH2 + Ubiquinone-8 => FAD + Ubiquinol-8 | cytosol | - | k141_4_15 | -
SUCDi: Succinate dehydrogenase (irreversible) | Ubiquinone-8 + Succinate => Fumarate + Ubiquinol-8 | cytosol | - | k141_4_15 | -
TETDHpp3: Tetrathionate Dehydrogenase ubiquinone 8  periplasm | Ubiquinol-8 [cytosol] + Tetrathionate [periplasm] => 2 H+ [periplasm] + Ubiquinone-8 [cytosol] + 2 Thiosulfate [periplasm] | several | - | - | -
THD2pp: NAD(P) transhydrogenase (periplasm) | 2 H+ [periplasm] + NADH [cytosol] + NADP+ [cytosol] => 2 H+ [cytosol] + NAD+ [cytosol] + NADPH [cytosol] | several | 1.6.1.1 | k141_52_80 and k141_52_82 | -
TRDR: Thioredoxin reductase (NADPH) | H+ + NADPH + Oxidized thioredoxin => NADP+ + Reduced thioredoxin | cytosol | 1.6.4.5, 1.8.1.9 | k141_36_11 or k141_36_44 or k141_42_21 or (k141_36_44 and k141_42_21) | -